Cardiolipin Biosynthesis CL(a-13:0/18:2(9Z,11Z)/i-16:0/i-21:0) (SMP0043516, PW044420)

Organism: Homo sapiens
Category: Disease

Summary
Cardiolipin (CL) is an important component of the inner mitochondrial membrane where it constitutes about 20% of the total lipid composition. It is essential for the optimal function of numerous enzymes that are involved in mitochondrial energy metabolism. (Wikipedia) Cardiolipin biosynthesis occurs mainly in the mitochondria, but there also exists an alternative synthesis route for CDP-diacylglycerol that takes place in the endoplasmic reticulum. This second route may supplement this pathway. All membrane-localized enzymes are coloured dark green in the image. First, dihydroxyacetone phosphate (or glycerone phosphate) from glycolysis is used by the cytosolic enzyme glycerol-3-phosphate dehydrogenase [NAD(+)] to synthesize sn-glycerol 3-phosphate. Second, the mitochondrial outer membrane enzyme glycerol-3-phosphate acyltransferase esterifies an acyl-group to the sn-1 position of sn-glycerol 3-phosphate to form 1-acyl-sn-glycerol 3-phosphate (lysophosphatidic acid or LPA). Third, the enzyme 1-acyl-sn-glycerol-3-phosphate acyltransferase converts LPA into phosphatidic acid (PA or 1,2-diacyl-sn-glycerol 3-phosphate) by esterifying an acyl-group to the sn-2 position of the glycerol backbone. PA is then transferred to the inner mitochondrial membrane to continue cardiolipin synthesis. Fourth, magnesium-dependent phosphatidate cytidylyltransferase catalyzes the conversion of PA into CDP-diacylglycerol. Fifth, CDP-diacylglycerol--glycerol-3-phosphate 3-phosphatidyltransferase synthesizes phosphatidylglycerophosphate (PGP). Sixth, phosphatidylglycerophosphatase and protein-tyrosine phosphatase dephosphorylates PGP to form phosphatidylglycerol (PG). Last, cardiolipin synthase catalyzes the synthesis of cardiolipin by transferring a phosphatidyl group from a second CDP-diacylglycerol to PG. It requires a divalent metal cation cofactor. Newly synthesized cardiolipins undergo remodeling, a process carried out by the enzyme tafazzin. A mutated tafazzin gene disrupts this post-synthetic remodeling and causes Barth syndrome (BTHS), an X-linked human disease (PMID: 16973164). BTHS patients seem to lack acyl specificity and consequently, many potential cardiolipin species can exist (PMID: 16226238).

Reactions
1. NADH + Dihydroxyacetone phosphate + Hydrogen Ion => NAD + Glycerol 3-phosphate; catalysed by Glycerol-3-phosphate dehydrogenase [NAD(+)], cytoplasmic (GPD1)
2. Anteisotridecanoyl-CoA + Glycerol 3-phosphate => Coenzyme A + LPA(a-13:0/0:0); catalysed by Glycerol-3-phosphate acyltransferase 1, mitochondrial (GPAM)
3. LPA(a-13:0/0:0) + (9Z,11Z)-Octadecadienoyl-CoA => Coenzyme A + PA(a-13:0/18:2(9Z,11Z)); catalysed by 1-acyl-sn-glycerol-3-phosphate acyltransferase epsilon (AGPAT5)
4. Cytidine triphosphate + PA(a-13:0/18:2(9Z,11Z)) => CDP-DG(a-13:0/18:2(9Z,11Z)) + Pyrophosphate; catalysed by Phosphatidate cytidylyltransferase 2 (CDS2); EC 2.7.7.41
5. CDP-DG(a-13:0/18:2(9Z,11Z)) + Glycerol 3-phosphate => Cytidine monophosphate + PGP(a-13:0/18:2(9Z,11Z)); catalysed by CDP-diacylglycerol--glycerol-3-phosphate 3-phosphatidyltransferase, mitochondrial (PGS1); EC 2.7.8.5
6. Water + PGP(a-13:0/18:2(9Z,11Z)) => PG(a-13:0/18:2(9Z,11Z)) + Phosphate; catalysed by Phosphatidylglycerophosphatase and protein-tyrosine phosphatase 1 (PTPMT1)
7. PG(a-13:0/18:2(9Z,11Z)) + CDP-DG(i-16:0/i-21:0) => Cytidine monophosphate + CL(a-13:0/18:2(9Z,11Z)/i-16:0/i-21:0); catalysed by Cardiolipin synthase (CRLS1)

Linked pathways
Glycolysis via Dihydroxyacetone phosphate

Proteins
Phosphatidate cytidylyltransferase 2 (CDS2, O95674); Cardiolipin synthase (CRLS1, Q9UJA2); CDP-diacylglycerol--glycerol-3-phosphate 3-phosphatidyltransferase, mitochondrial (PGS1, Q32NB8); Glycerol-3-phosphate acyltransferase 1, mitochondrial (GPAM, Q9HCL2); Glycerol-3-phosphate dehydrogenase [NAD(+)], cytoplasmic (GPD1, P21695); Phosphatidylglycerophosphatase and protein-tyrosine phosphatase 1 (PTPMT1, Q8WUK0); 1-acyl-sn-glycerol-3-phosphate acyltransferase epsilon (AGPAT5, Q9NUQ2)

Metabolites
(9Z,11Z)-Octadecadienoyl-CoA; Anteisotridecanoyl-CoA; CDP-DG(a-13:0/18:2(9Z,11Z)); CDP-DG(i-16:0/i-21:0); CL(a-13:0/18:2(9Z,11Z)/i-16:0/i-21:0); Coenzyme A; Cytidine monophosphate; Cytidine triphosphate; Dihydroxyacetone phosphate; Glycerol 3-phosphate; Hydrogen Ion; LPA(a-13:0/0:0); NAD; NADH; PA(a-13:0/18:2(9Z,11Z)); PG(a-13:0/18:2(9Z,11Z)); PGP(a-13:0/18:2(9Z,11Z)); Phosphate; Pyrophosphate; Water

References
PMID 16678169, PMID 21173190, PMID 22409430, PMID 18238778, PMID 16460752, PMID 24549054, PMID 7772607, PMID 14702039, PMID 17974005